Cardiolipin Biosynthesis CL(i-15:0/18:2(9Z,11Z)/i-19:0/i-19:0) (PW330049)

Organism: Mus musculus
Category: Metabolic
Propagated by homology from PW244195

Reactions among these elements:
1. Dihydroxyacetone phosphate + NADH => Glycerol 3-phosphate + NAD; enzyme: Glycerol-3-phosphate dehydrogenase [NAD(+)], cytoplasmic (Gpd1)
2. Isopentadecanoyl-CoA + Glycerol 3-phosphate => Coenzyme A + LysoPA(i-15:0/0:0); enzyme: Glycerol-3-phosphate acyltransferase

Proteins:
Glycerol-3-phosphate dehydrogenase [NAD(+)], cytoplasmic (Gpd1, P13707); Glycerol-3-phosphate dehydrogenase [NAD(+)], cytoplasmic (Gpd1, Q5DTS5); 1-Acyl-sn-glycerol-3-phosphate acyltransferase epsilon (Agpat5, Q9D1E8); 1-acyl-sn-glycerol-3-phosphate acyltransferase epsilon (Agpat5, Q8CGN6); Phosphatidate cytidylyltransferase 2 (Cds2, Q99L43); Phosphatidate cytidylyltransferase 2 (Cds2, Q6NSU1); CDP-diacylglycerol--glycerol-3-phosphate 3-phosphatidyltransferase, mitochondrial (Pgs1, Q8BHF7); CDP-diacylglycerol--glycerol-3-phosphate 3-phosphatidyltransferase, mitochondrial (Pgs1, Q8R4R7); Phosphatidylglycerophosphatase and protein-tyrosine phosphatase 1 (Ptpmt1, Q66GT5); Phosphatidylglycerophosphatase and protein-tyrosine phosphatase 1 (Ptpmt1, Q9D622); Glycerol-3-phosphate acyltransferase; Cardiolipin synthase

Genes in the diagram:
Gpam, Crls1

Metabolites:
(9Z,11Z)-Octadecadienoyl-CoA; CDP-DG(i-15:0/18:2(9Z,11Z)); CDP-DG(i-19:0/i-19:0); Coenzyme A; Cytidine monophosphate; Cytidine triphosphate; Dihydroxyacetone phosphate; Glycerol 3-phosphate; Hydrogen Ion; Isopentadecanoyl-CoA; LysoPA(i-15:0/0:0); NAD; NADH; PG(16:0/16:0); Phosphate; Pyrophosphate; Water

Description:
Cardiolipin (CL) is an important component of the inner mitochondrial membrane where it constitutes about 20% of the total lipid composition. It is essential for the optimal function of numerous enzymes that are involved in mitochondrial energy metabolism (Wikipedia). Cardiolipin biosynthesis occurs mainly in the mitochondria, but there also exists an alternative synthesis route for CDP-diacylglycerol that takes place in the endoplasmic reticulum. This second route may supplement this pathway. All membrane-localized enzymes are coloured dark green in the image. First, dihydroxyacetone phosphate (or glycerone phosphate) from glycolysis is used by the cytosolic enzyme glycerol-3-phosphate dehydrogenase [NAD(+)] to synthesize sn-glycerol 3-phosphate. Second, the mitochondrial outer membrane enzyme glycerol-3-phosphate acyltransferase esterifies an acyl-group to the sn-1 position of sn-glycerol 3-phosphate to form 1-acyl-sn-glycerol 3-phosphate (lysophosphatidic acid or LPA). Third, the enzyme 1-acyl-sn-glycerol-3-phosphate acyltransferase converts LPA into phosphatidic acid (PA or 1,2-diacyl-sn-glycerol 3-phosphate) by esterifying an acyl-group to the sn-2 position of the glycerol backbone. PA is then transferred to the inner mitochondrial membrane to continue cardiolipin synthesis. Fourth, magnesium-dependent phosphatidate cytidylyltransferase catalyzes the conversion of PA into CDP-diacylglycerol. Fifth, CDP-diacylglycerol--glycerol-3-phosphate 3-phosphatidyltransferase synthesizes phosphatidylglycerophosphate (PGP). Sixth, phosphatidylglycerophosphatase and protein-tyrosine phosphatase dephosphorylates PGP to form phosphatidylglycerol (PG). Last, cardiolipin synthase catalyzes the synthesis of cardiolipin by transferring a phosphatidyl group from a second CDP-diacylglycerol to PG. It requires a divalent metal cation cofactor.